Phosphatidylcholine Biosynthesis PC(20:4(8Z,11Z,14Z,17Z)/14:1(9Z)) (PW151952)

Organism: Bos taurus
Category: Metabolic
Propagated by homology from PW015609

Description
Phosphatidylcholines (PC) are a class of phospholipids that incorporate a phosphocholine headgroup into a diacylglycerol backbone. They are the most abundant phospholipid in eukaryotic cell membranes and has both structural and signalling roles. In eukaryotes, there exist two phosphatidylcholine biosynthesis pathways: the Kennedy pathway and the methylation pathway. The Kennedy pathway begins with the direct phosphorylation of free choline into phosphocholine followed by conversion into CDP-choline and subsequently phosphatidylcholine. It is the major synthesis route in animals. The methylation pathway involves the 3 successive methylations of phosphatidylethanolamine to form phosphatidylcholine. The first reaction of the Kennedy pathway involves the cytosol-localized enzyme choline/ethanolamine kinase catalyzing the conversion of choline into phosphocholine. Second, choline-phosphate cytidylyltransferase, localized to the endoplasmic reticulum membrane, catalyzes the conversion of phosphocholine to CDP-choline. Last, choline/ethanolaminephosphotransferase catalyzes phosphatidylcholine biosynthesis from CDP-choline. It requires either magnesium or manganese ions as cofactors. A parallel Kennedy pathway forms phosphatidylethanolamine from ethanolamine - the only difference being a different enzyme, ethanolamine-phosphate cytidylyltransferase, catalyzing the second step. Phosphatidylethanolamine is also synthesized from phosphatidylserine in the mitochondrial membrane by phosphatidylserine decarboxylase. Phosphatidylethanolamine funnels into the methylation pathway in which phosphatidylethanolamine N-methyltransferase (PEMT) then catalyzes three sequential N-methylation steps to convert phosphatidylethanolamine to phosphatidylcholine. PEMT uses S-adenosyl-L-methionine as a methyl donor.

Reactions among these elements
1. Ethanolamine + Adenosine triphosphate => O-Phosphoethanolamine + Adenosine diphosphate + Hydrogen Ion; catalysed by Choline/ethanolamine kinase
2. Cytidine triphosphate + O-Phosphoethanolamine => Pyrophosphate + CDP-ethanolamine; catalysed by Ethanolamine-phosphate cytidylyltransferase (PCYT2)
3. CDP-ethanolamine + DG(20:4(8Z,11Z,14Z,17Z)/14:1(9Z)/0:0) => Cytidine monophosphate + PE(20:4(8Z,11Z,14Z,17Z)/14:1(9Z)); catalysed by Choline/ethanolaminephosphotransferase
4. S-Adenosylmethionine + PE(20:4(8Z,11Z,14Z,17Z)/14:1(9Z)) => S-Adenosylhomocysteine + PE-NMe(20:4(8Z,11Z,14Z,17Z)/14:1(9Z)); catalysed by Phosphatidylethanolamine N-methyltransferase
5. PE-NMe(20:4(8Z,11Z,14Z,17Z)/14:1(9Z)) + S-Adenosylmethionine => PE-NMe2(20:4(8Z,11Z,14Z,17Z)/14:1(9Z)) + S-Adenosylhomocysteine; catalysed by Phosphatidylethanolamine N-methyltransferase
6. S-Adenosylmethionine + PE-NMe2(20:4(8Z,11Z,14Z,17Z)/14:1(9Z)) => S-Adenosylhomocysteine + PC(20:4(8Z,11Z,14Z,17Z)/14:1(9Z)); catalysed by Phosphatidylethanolamine N-methyltransferase
7. Choline + Adenosine triphosphate => Phosphorylcholine + Adenosine diphosphate; catalysed by Choline/ethanolamine kinase
8. Phosphorylcholine + Cytidine triphosphate + Hydrogen Ion => CDP-Choline + Pyrophosphate; catalysed by Choline-phosphate cytidylyltransferase (PCYT2)
9. CDP-Choline + DG(20:4(8Z,11Z,14Z,17Z)/14:1(9Z)/0:0) => Cytidine monophosphate + Hydrogen Ion + PC(20:4(8Z,11Z,14Z,17Z)/14:1(9Z)); catalysed by Choline/ethanolaminephosphotransferase
10. Phosphorylcholine => CDP-Choline; catalysed by Choline-phosphate cytidylyltransferase A (PCYT2)
11. PS(20:4(8Z,11Z,14Z,17Z)/14:1(9Z)) => PE(20:4(8Z,11Z,14Z,17Z)/14:1(9Z)) + Carbon dioxide; catalysed by Phosphatidylserine decarboxylase

Proteins
Ethanolamine-phosphate cytidylyltransferase (PCYT2, Q5EA75); Phosphatidylethanolamine N-methyltransferase (PEMT, Q7YRH6); Choline-phosphate cytidylyltransferase; Choline/ethanolamine kinase; Choline/EthanolaminePhosphoTransferase

Genes in the diagram
CHKA, CHPT1

Metabolites
Adenosine diphosphate; Adenosine triphosphate; Carbon dioxide; CDP-Choline; CDP-ethanolamine; Choline; Cytidine monophosphate; Cytidine triphosphate; DG(20:4(8Z,11Z,14Z,17Z)/14:1(9Z)/0:0); Ethanolamine; Hydrogen Ion; O-Phosphoethanolamine; PC(20:4(8Z,11Z,14Z,17Z)/14:1(9Z)); PE(20:4(8Z,11Z,14Z,17Z)/14:1(9Z)); PE-NMe(20:4(8Z,11Z,14Z,17Z)/14:1(9Z)); PE-NMe2(20:4(8Z,11Z,14Z,17Z)/14:1(9Z)); Phosphorylcholine; PS(20:4(8Z,11Z,14Z,17Z)/14:1(9Z)); Pyrophosphate; S-Adenosylhomocysteine; S-Adenosylmethionine